bin_055 (David-Lee86/min-com-choc): Reactions with no subsystem (part 1 of 5)
Organism: an organism or community that the file does not name
700 reactions and 652 genes.

- 4 S-adenosyl-L-methionine + a guanine26/guanine27 in tRNA => an N2-dimethylguanine26/N2-dimethylguanine27 + 4 S-adenosyl-L-homocysteine + 4 H+ in the cytosol. S-adenosyl-L-methionine:tRNA (guanine26-N2/guanine27-N2)-dimethyltransferase, encoded by (bin_055_contig27_18820_20190_-) or (bin_055_contig27_20130_20483_-).
- S-adenosyl-L-methionine + a [protein]-L-arginine <=> S-adenosyl-L-homocysteine + a [protein]-Nω-methyl-L-arginine + H+ in the cytosol. protein-arginine omega-N monomethyltransferase, encoded by (bin_055_contig4_276127_277308_+) or (bin_055_contig4_274820_276130_+).
- S-adenosyl-L-methionine + a [protein]-Nω-methyl-L-arginine <=> S-adenosyl-L-homocysteine + a [protein]-Nω,N'ω-dimethyl-L-arginine + H+ in the cytosol. RXN-16892, no gene assigned.
- S-adenosyl-L-methionine + nicotinamide => S-adenosyl-L-homocysteine + 1-methylnicotinamide in the cytosol. S-Adenosyl-L-methionine:nicotinamide N-methyltransferase, encoded by bin_055_contig36_29762_30547_-.
- RNase III mRNA processing substrate + 2 H2O => RNase III processing product mRNA + 2 an mRNA fragment in the cytosol. ribonuclease III, encoded by bin_055_contig16_203588_204760_-.
- (R)-mevalonate + 2 NAD+ + coenzyme A <=> (S)-3-hydroxy-3-methylglutaryl-CoA + 2 NADH + 2 H+ in the cytosol. (R)-Mevalonate:NAD+ oxidoreductase (CoA-acetylating), encoded by bin_055_contig24_122031_123263_+.
- 5-deoxy-α-D-ribose 1-phosphate <=> 5-deoxy-D-ribulose 1-phosphate in the cytosol. RXN-21315, encoded by bin_055_contig28_333525_334760_+.
- S-methyl-5-thio-α-D-ribose 1-phosphate <=> S-methyl-5-thio-D-ribulose 1-phosphate in the cytosol. 5-Methylthio-5-deoxy-D-ribose-1-phosphate ketol-isomerase, encoded by bin_055_contig28_333525_334760_+.
- 3 S-adenosyl-L-methionine + a 2-[(3S)-3-amino-3-carboxypropyl]-L-histidine-[translation elongation factor 2] => a diphthine-[translation elongation factor 2] + 3 S-adenosyl-L-homocysteine + 3 H+ in the cytosol. diphthine synthase, encoded by (bin_055_contig36_223571_223924_+) or (bin_055_contig36_223921_224481_+).
- S-adenosyl-L-methionine + a 2-[(3S)-3-amino-3-carboxypropyl]-L-histidine-[translation elongation factor 2] => a 2-[(3S)-3-carboxy-3-(methylammonio)propyl]-L-histidine-[translation elongation factor 2] + H+ + S-adenosyl-L-homocysteine in the cytosol. S-adenosyl-L-methionine:2-(3-carboxy-3-aminopropyl)-L-histidine methyltransferase, no gene assigned.
- S-adenosyl-L-methionine + a 2-[(3S)-3-carboxy-3-(methylammonio)propyl]-L-histidine-[translation elongation factor 2] => a 2-[(3S)-3-carboxy-3-(dimethylammonio)propyl]-L-histidine-[translation elongation factor 2] + S-adenosyl-L-homocysteine + H+ in the cytosol. RXN-11374, no gene assigned.
- S-adenosyl-L-methionine + a 2-[(3S)-3-carboxy-3-(dimethylammonio)propyl]-L-histidine-[translation elongation factor 2] => a diphthine-[translation elongation factor 2] + S-adenosyl-L-homocysteine + H+ in the cytosol. diphthamide synthase, no gene assigned.
- a protein with incorrect disulfide bonds => a protein with correct disulfide bonds in the cytosol. protein disulfide isomerase, encoded by (bin_055_contig29_81505_82311_+) or (bin_055_contig28_212584_212970_-) or (bin_055_contig25_131905_132045_+) or (bin_055_contig29_82388_82786_+) or (bin_055_contig25_132110_132556_+).
- H2O + pppGpp <=> H+ + phosphate + ppGpp in the cytosol. Guanosine 3'-diphosphate 5'-triphosphate 5'-phosphohydrolase, encoded by bin_055_contig24_121110_122027_+.
- ammonia + H+ <=> ammonium in the cytosol. RXN-11811, no gene assigned.
- (S)-2-hydroxyglutarate + NAD+ <=> 2-oxoglutarate + NADH + H+ in the cytosol. (S)-alpha-hydroxyglutarate dehydrogenase, encoded by bin_055_contig26_107672_109081_+.
- oxalosuccinate + H+ <=> 2-oxoglutarate + CO2 in the cytosol. Oxalosuccinate:NADP+ oxidoreductase (decarboxylating), no gene assigned.
- (R)-2-hydroxyglutarate + NAD+ <=> 2-oxoglutarate + NADH + H+ in the cytosol. KETOGLUTREDUCT-RXN, encoded by bin_055_contig26_107672_109081_+.
- 2-oxoglutarate + (S)-3-amino-2-methylpropanoate <=> L-glutamate + (S)-methylmalonate-semialdehyde in the cytosol. L-3-Amino-isobutanoate:2-oxoglutarate aminotransferase, encoded by bin_055_contig25_119790_121205_+.
- (R)-methylmalonate-semialdehyde <=> (S)-methylmalonate-semialdehyde in the cytosol. RXN-14056, no gene assigned.
- L-glutamate + L-alanine + ATP => γ-L-glutamyl-D-alanine + ADP + phosphate + H+ in the cytosol. RXN-20406, encoded by (bin_055_contig42_68094_69332_+) or (bin_055_contig42_51813_54068_+).
- 2-oxoglutarate + L-alanine <=> L-glutamate + pyruvate in the cytosol. L-Alanine:2-oxoglutarate aminotransferase, encoded by bin_055_contig27_5521_6855_-.
- L-glutamate <=> D-glutamate in the cytosol. L-Glutamate racemase, encoded by bin_055_contig42_121749_122570_+.
- an aromatic amino acid + 2-oxoglutarate <=> an aromatic 2-oxo-acid + L-glutamate in the cytosol. aromatic-amino-acid:2-oxoglutarate aminotransferase, encoded by bin_055_contig40_24455_25819_-.
- L-glutamate + ATP <=> γ-L-glutamyl 5-phosphate + ADP in the cytosol. ATP:L-glutamate 5-phosphotransferase, encoded by bin_055_contig40_224602_225963_-.
- L-aspartate + 2-oxoglutarate <=> oxaloacetate + L-glutamate in the cytosol. L-Aspartate:2-oxoglutarate aminotransferase, encoded by bin_055_contig29_243346_244350_+.
- L-cysteate + 2-oxoglutarate <=> 3-sulfopyruvate + L-glutamate in the cytosol. L-Cysteate:2-oxoglutarate aminotransferase, encoded by bin_055_contig29_243346_244350_+.
- a (6S)-5-formyltetrahydrofolate + L-glutamate + ATP => a (6S)-5-formyltetrahydrofolate + ADP + phosphate in the cytosol. RXN-6341, encoded by (bin_055_contig42_73232_74566_+) or (bin_055_contig29_199425_200717_-) or (bin_055_contig16_41833_43116_-).
- L-glutamate + tetrahydropteroate + ATP => 5,6,7,8-tetrahydrofolate + phosphate + ADP + H+ in the cytosol. RXN2DNV-43, encoded by (bin_055_contig42_73232_74566_+) or (bin_055_contig29_199425_200717_-) or (bin_055_contig16_41833_43116_-).
- glycolyl-CoA + H2O + oxaloacetate => 1,2-dihydroxypropane-1,2,3-tricarboxylate + coenzyme A + H+ in the cytosol. citrate synthase, encoded by (bin_055_contig39_194625_195932_-) or (bin_055_contig28_122059_123519_+).
- (3S)-3-hydroxy-L-aspartate <=> oxaloacetate + ammonium in the cytosol. threo-3-hydroxyaspartate ammonia-lyase, encoded by bin_055_contig29_23351_24232_-.
- pyruvate + hydrogencarbonate + ATP => H+ + oxaloacetate + ADP + phosphate in the cytosol. Pyruvate:carbon-dioxide ligase (ADP-forming), encoded by (bin_055_contig4_117893_118375_+) or (bin_055_contig4_119721_119888_+) or (bin_055_contig4_117546_117893_+) or (bin_055_contig4_118489_119715_+) or (bin_055_contig4_119924_121084_+).
- L-alanine + a 2-oxo carboxylate <=> pyruvate + an L-amino acid in the cytosol. alanine-oxo-acid transaminase, encoded by bin_055_contig27_5521_6855_-.
- an L-amino acid <=> a D-amino acid in the cytosol. amino-acid racemase, encoded by bin_055_contig42_121749_122570_+.
- pyruvate + L-serine <=> L-alanine + hydroxypyruvate in the cytosol. L-Serine:pyruvate aminotransferase, encoded by (bin_055_contig31_189639_190064_-) or (bin_055_contig31_190404_190670_-).
- L-cysteine + an [L-cysteine desulfurase]-L-cysteine <=> L-alanine + an [L-cysteine desulfurase]-S-sulfanyl-L-cysteine in the cytosol. IscS, no gene assigned.
- L-kynurenine + H2O <=> H+ + L-alanine + anthranilate in the cytosol. L-Kynurenine hydrolase, encoded by (bin_055_contig36_126225_126476_+) or (bin_055_contig36_125194_126243_+).
- H+ + pimeloyl-CoA + L-alanine => CO2 + coenzyme A + (8S)-8-amino-7-oxononanoate in the cytosol. 6-Carboxyhexanoyl-CoA:L-alanine C-carboxyhexanoyltransferase, encoded by (bin_055_contig29_280684_281277_+) or (bin_055_contig29_281406_282398_+).
- L-homophenylalanine + pyruvate <=> 2-oxo-4-phenylbutanoate + L-alanine in the cytosol. RXN-14467, encoded by bin_055_contig40_24455_25819_-.
- L-histidine + pyruvate <=> 3-(imidazol-5-yl)pyruvate + L-alanine in the cytosol. RXN-7571, encoded by bin_055_contig40_24455_25819_-.
- 3-(imidazol-5-yl)lactate + NAD+ <=> 3-(imidazol-5-yl)pyruvate + NADH + H+ in the cytosol. rxn03330, encoded by (bin_055_contig42_40293_41210_+) or (bin_055_contig24_110982_111911_+).
- a pimeloyl-[acp] + L-alanine + H+ => (8S)-8-amino-7-oxononanoate + CO2 + a soluble [acyl-carrier protein] in the cytosol. RXN-11484, encoded by (bin_055_contig29_280684_281277_+) or (bin_055_contig29_281406_282398_+).
- L-alanine <=> D-alanine in the cytosol. L-Alanine racemase, encoded by bin_055_contig24_186493_187542_+.
- D-alanine + ATP + H+ => (D-alanyl)adenylate + diphosphate in the cytosol. RXN-18011, no gene assigned.
- a holo [D-alanyl carrier protein] + (D-alanyl)adenylate => a D-alanyl-[D-alanyl carrier protein] + AMP + H+ in the cytosol. RXN-18012, no gene assigned.
- 2 D-alanine + ATP => H+ + D-alanyl-D-alanine + phosphate + ADP in the cytosol. D-AlanineD-Alanine ligase (ADP-forming), encoded by (bin_055_contig24_239118_240263_+) or (bin_055_contig42_43523_44647_+).
- ATP + D-alanine + a holo [D-alanyl carrier protein] => a D-alanyl-[D-alanyl carrier protein] + AMP + diphosphate in the cytosol. RXN-18014, encoded by (bin_055_contig24_181662_183191_+) or (bin_055_contig24_184410_184646_+).
- an [L-cysteine desulfurase]-S-sulfanyl-L-cysteine + a carboxy-adenylated-[ThiS sulfur-carrier protein] + a reduced two electron carrier <=> a thiocarboxylated-[ThiS sulfur-carrier protein] + an [L-cysteine desulfurase]-L-cysteine + AMP + an oxidized electron carrier + 2 H+ in the cytosol. RXN-12621, no gene assigned.
- a [glutathione-S-transferase]-L-cysteine + glutathione + an oxidized electron carrier => a [glutathione-S-transferase]-(glutathion-S-yl)-L-cysteine + a reduced two electron carrier in the cytosol. RXN-20697, no gene assigned.
- a [1-Cys-peroxiredoxin]-S-hydroxy-L-cysteine + a [glutathione-S-transferase]-(glutathion-S-yl)-L-cysteine + a reduced two electron carrier => a [1-Cys-peroxiredoxin]-(glutathion-S-yl)-L-cysteine + a [glutathione-S-transferase]-L-cysteine + H2O + an oxidized electron carrier in the cytosol. RXN-20695, no gene assigned.
- a [1-Cys-peroxiredoxin]-(glutathion-S-yl)-L-cysteine + glutathione => a [1-Cys-peroxiredoxin]-L-cysteine + glutathione disulfide in the cytosol. RXN-20696, no gene assigned.
- hydrogen peroxide + a [1-Cys-peroxiredoxin]-L-cysteine => a [1-Cys-peroxiredoxin]-S-hydroxy-L-cysteine + H2O in the cytosol. RXN-22618, no gene assigned.
- a [1-Cys-peroxiredoxin]-S-hydroxy-L-cysteine + a reduced thioredoxin => a [1-Cys-peroxiredoxin]-L-cysteine + an oxidized thioredoxin + H2O in the cytosol. RXN-22616, no gene assigned.
- an organic hydroperoxide + a [1-Cys-peroxiredoxin]-L-cysteine => a [1-Cys-peroxiredoxin]-S-hydroxy-L-cysteine + an alcohol in the cytosol. RXN-20694, no gene assigned.
- L-methionine + an oxidized thioredoxin + H2O <=> L-methionine-(R)-S-oxide + a reduced thioredoxin in the cytosol. FRMsr, encoded by bin_055_contig42_62825_63286_-.
- a reduced thioredoxin + an organic hydroperoxide => an oxidized thioredoxin + H2O + an alcohol in the cytosol. 1.11.1.15-RXN, encoded by (bin_055_contig4_71957_72343_-) or (bin_055_contig42_69449_70066_+).
- a reduced thioredoxin + hydrogen peroxide => an oxidized thioredoxin + 2 H2O in the cytosol. RXN0-267, encoded by (bin_055_contig4_71957_72343_-) or (bin_055_contig42_69449_70066_+).
- a reduced thioredoxin + an organic hydroperoxide => an oxidized thioredoxin + H2O + an alcohol in the cytosol. RXN0-5468, encoded by (bin_055_contig4_71957_72343_-) or (bin_055_contig42_69449_70066_+).
- a reduced thioredoxin + hydrogen peroxide => an oxidized thioredoxin + 2 H2O in the cytosol. RXN0-267, encoded by (bin_055_contig4_71957_72343_-) or (bin_055_contig42_69449_70066_+).
- a reduced thioredoxin + a [2-Cys peroxiredoxin] with a disulfide bond => an oxidized thioredoxin + a [2-Cys peroxiredoxin] with reduced L-cysteine residues in the cytosol. RXN0-5468, no gene assigned.
- a [2-Cys peroxiredoxin] with reduced L-cysteine residues + an organic hydroperoxide => a [2-Cys peroxiredoxin] with hydroxylated L-cysteine + an alcohol in the cytosol. RXN-19953, no gene assigned.
- a [2-Cys peroxiredoxin] with hydroxylated L-cysteine => a [2-Cys peroxiredoxin] with a disulfide bond + H2O in the cytosol. RXN-19954, no gene assigned.
- a reduced glutaredoxin + a [2-Cys peroxiredoxin] with a disulfide bond => an oxidized glutaredoxin + a [2-Cys peroxiredoxin] with reduced L-cysteine residues in the cytosol. RXN-20688, no gene assigned.
- 2 glutathione + an oxidized glutaredoxin => glutathione disulfide + a reduced glutaredoxin in the cytosol. glutaredoxin reductase (glutathione), no gene assigned.
- S-sulfanylglutathione + glutathione <=> hydrogen sulfide + glutathione disulfide in the cytosol. RXN-15348, no gene assigned.
- 2 S-sulfanylglutathione + a reduced two electron carrier <=> bisorganyltrisulfane + hydrogen sulfide + an oxidized electron carrier in the cytosol. RXN-10851, no gene assigned.
- (S)-2-acetolactate + an oxidized electron carrier + H+ => diacetyl + CO2 + a reduced two electron carrier in the cytosol. RXN-6081, no gene assigned.
- L-cysteine + a carboxy-adenylated-[ThiS sulfur-carrier protein] + a reduced two electron carrier => L-alanine + a thiocarboxylated-[ThiS sulfur-carrier protein] + AMP + an oxidized electron carrier + 2 H+ in the cytosol. RXN-20037, encoded by bin_055_contig42_65457_66641_+.
- (S)-2-hydroxyglutarate + an oxidized electron carrier <=> 2-oxoglutarate + a reduced two electron carrier in the cytosol. 2-hydroxyglutarate dehydrogenase, encoded by bin_055_contig26_107672_109081_+.
- hydrosulfide + H+ <=> hydrogen sulfide in the cytosol. RXN-22286, no gene assigned.
- O-acetyl-L-serine + hydrogen sulfide <=> L-cysteine + acetate + H+ in the cytosol. O3-Acetyl-L-serine acetate-lyase (adding hydrogen sulfide), encoded by (bin_055_contig36_4462_5796_-) or (bin_055_contig25_107730_108911_+).
- acetic acid <=> acetate + H+ in the cytosol. RXN-22319, no gene assigned.
- H2O + N-acetyl-L,L-2,6-diaminopimelate <=> L,L-diaminopimelate + acetate in the cytosol. N6-Acetyl-LL-2,6-diaminoheptanedioate amidohydrolase, encoded by bin_055_contig42_125011_126165_+.
- ATP + acetate <=> ADP + acetyl phosphate in the cytosol. ATP:acetate phosphotransferase, encoded by bin_055_contig42_139620_140813_+.
- H2O + N-succinyl-L,L-2,6-diaminopimelate <=> L,L-diaminopimelate + succinate in the cytosol. N-Succinyl-LL-2,6-diaminoheptanedioate amidohydrolase, encoded by bin_055_contig24_159463_160800_-.
- a ubiquinone + succinate => a ubiquinol + fumarate in the cytosol. succinate dehydrogenase (irreversible), encoded by (bin_055_contig16_35642_35977_+) or (bin_055_contig29_175044_176966_-) or (bin_055_contig16_35388_35585_+) or (bin_055_contig29_185505_186101_+).
- glutathione + fumarate => S-(2-succinyl)-glutathione in the cytosol. RXN-22643, no gene assigned.
- L-cysteine + fumarate => S-(2-succinyl)-L-cysteine in the cytosol. RXN-22606, no gene assigned.
- canavaninosuccinate <=> L-canavanine + fumarate in the cytosol. RXN-22, encoded by (bin_055_contig40_259964_260260_+) or (bin_055_contig40_260326_261354_+).
- an electron-transfer quinone + succinate <=> an electron-transfer quinol + fumarate in the cytosol. RXN-14971, encoded by (bin_055_contig16_35642_35977_+) or (bin_055_contig29_175044_176966_-) or (bin_055_contig16_35388_35585_+) or (bin_055_contig29_185505_186101_+).
- a menaquinol + fumarate <=> a menaquinone + succinate in the cytosol. FRD, encoded by (bin_055_contig16_35642_35977_+) or (bin_055_contig29_175044_176966_-) or (bin_055_contig16_35388_35585_+) or (bin_055_contig29_185505_186101_+).
- (S)-dihydroorotate + a menaquinone => orotate + a menaquinol in the cytosol. dihydroorotate dehydrogenase, encoded by bin_055_contig29_31070_32014_+.
- orotate + 2 H+ + 2 e- => (S)-dihydroorotate in the cytosol. RXN0-6490, no gene assigned.
- a ubiquinone + (S)-dihydroorotate => a ubiquinol + orotate in the cytosol. dihydroorotate dehydrogenase, encoded by bin_055_contig29_31070_32014_+.
- 5 H+ [cytosol] + NADH [cytosol] + a ubiquinone [cytosol] <=> 4 H+ [extracellular] + NAD+ [cytosol] + a ubiquinol [cytosol]. NADH dehydrogenase (ubiquinone-8 ), encoded by (bin_055_contig16_227527_227733_-) or (bin_055_contig16_226374_227240_-) or (bin_055_contig16_227266_227469_-).
- an electron-transfer quinone + (S)-dihydroorotate => an electron-transfer quinol + orotate in the cytosol. dihydroorotate dehydrogenase, encoded by bin_055_contig29_31070_32014_+.
- a menaquinone + 2 H+ + 2 e- => a menaquinol in the cytosol. TRANS-RXN0-234, no gene assigned.
- ubiquinone-6 + succinate => ubiquinol-6 + fumarate in the cytosol. succinate dehydrogenase (ubiquinone-6), mitochondrial, encoded by (bin_055_contig16_35642_35977_+) or (bin_055_contig29_175044_176966_-) or (bin_055_contig16_35388_35585_+) or (bin_055_contig29_185505_186101_+).
- a rhodoquinol + fumarate => a rhodoquinone + succinate in the cytosol. RXN-14963, encoded by (bin_055_contig16_35642_35977_+) or (bin_055_contig29_175044_176966_-) or (bin_055_contig16_35388_35585_+) or (bin_055_contig29_185505_186101_+).
- a rhodoquinone + 2 H+ + 2 e- => a rhodoquinol in the cytosol. RXN-14962, no gene assigned.
- menaquinone-9 + succinate => menaquinol-9 + fumarate in the cytosol. RXN-21393, encoded by (bin_055_contig16_35642_35977_+) or (bin_055_contig29_175044_176966_-) or (bin_055_contig16_35388_35585_+) or (bin_055_contig29_185505_186101_+).
- fumarate + 2 H+ + 2 e- => succinate in the cytosol. RXN0-5245, no gene assigned.
- caldariellaquinone + succinate => caldariellaquinol + fumarate in the cytosol. RXN-15378, encoded by (bin_055_contig16_35642_35977_+) or (bin_055_contig29_175044_176966_-) or (bin_055_contig16_35388_35585_+) or (bin_055_contig29_185505_186101_+).
- L-cysteine + a [TusA]-L-cysteine => L-alanine + a [TusA sulfur-carrier protein]-S-sulfanyl-L-cysteine in the cytosol. RXN-22700, encoded by bin_055_contig42_65457_66641_+.
- L-cysteine + a [bis(guanylyl molybdopterin) cofactor chaperone]-L-cysteine => L-alanine + a [bis(guanylyl molybdopterin) cofactor chaperone]-S-sulfanyl-L-cysteine in the cytosol. IscS, encoded by bin_055_contig42_65457_66641_+.
- L-cysteine + a [ThiI sulfur-carrier protein]-L-cysteine => L-alanine + a [ThiI sulfur-carrier protein]-S-sulfanyl-L-cysteine in the cytosol. cysteine:[ThiI sulfur-carrier protein]-L-cysteine sulfurtransferase desulfurase, encoded by bin_055_contig42_65457_66641_+.
- a [ThiI sulfur-carrier protein]-S-sulfanyl-L-cysteine + a uracil in tRNA + ATP + 2 a reduced ferredoxin [iron-sulfur] cluster + H+ => a 4-thiouracil in tRNA + a [ThiI sulfur-carrier protein]-L-cysteine + AMP + diphosphate + 2 an oxidized ferredoxin [iron-sulfur] cluster in the cytosol. RXN-18388, encoded by bin_055_contig42_66672_67889_+.
- an [L-cysteine desulfurase]-S-sulfanyl-L-cysteine + a [ThiI sulfur-carrier protein]-L-cysteine <=> an [L-cysteine desulfurase]-L-cysteine + a [ThiI sulfur-carrier protein]-S-sulfanyl-L-cysteine in the cytosol. RXN-14382, no gene assigned.
- an [L-cysteine desulfurase]-S-sulfanyl-L-cysteine + an unsulfurated <=> an [L-cysteine desulfurase]-L-cysteine + a sulfurated in the cytosol. RXN-12587, no gene assigned.
- a sulfurated + hydrogen cyanide => an unsulfurated + thiocyanate + H+ in the cytosol. thiosulfate sulfurtransferase, encoded by (bin_055_contig40_67534_68553_-) or (bin_055_contig40_67231_67515_-).
- thiocyanate <=> isothiocyanate in the cytosol. RXN-18232, no gene assigned.
- an L-cysteinyl-[tRNACys] + H2O <=> L-cysteine + a tRNACys + H+ in the cytosol. RXN-16637, encoded by (bin_055_contig24_212178_212744_+) or (bin_055_contig36_32946_33413_+).
- L-cysteine + H2O => pyruvate + hydrogen sulfide + ammonium in the cytosol. cystathionine gamma-lyase, encoded by (bin_055_contig40_65963_66793_+) or (bin_055_contig40_66757_67098_+).
- H+ + pyruvate + 2-oxobutanoate <=> (S)-2-aceto-2-hydroxybutanoate + CO2 in the cytosol. 2-aceto-2-hydroxy-butyrate synthase, encoded by (bin_055_contig16_52777_54015_-) or (bin_055_contig16_52388_52750_-) or (bin_055_contig16_51954_52355_-).
- H+ + 2 pyruvate <=> (S)-2-acetolactate + CO2 in the cytosol. (S)-2-acetolactate pyruvate-lyase (carboxylating), encoded by (bin_055_contig16_52777_54015_-) or (bin_055_contig16_52388_52750_-) or (bin_055_contig16_51954_52355_-).
- H+ + pyruvate + thiamine diphosphate => 2-(α-hydroxyethyl)thiamine diphosphate + CO2 in the cytosol. pyruvate:thiamin diphosphate acetaldehydetransferase (decarboxylating), no gene assigned.
- 2-(α-hydroxyethyl)thiamine diphosphate + a [pyruvate dehydrogenase E2 protein] N6-lipoyl-L-lysine => a [pyruvate dehydrogenase E2 protein] N6-S-acetyldihydrolipoyl-L-lysine + thiamine diphosphate in the cytosol. 2-(α-hydroxyethyl)-TPP:[dihydrolipoyllysine-residue acetyltransferase]-lipoyllysine acetyltransferase, no gene assigned.
- (R)-4'-phosphopantothenate + L-cysteine + CTP => (R)-4'-phosphopantothenoyl-L-cysteine + diphosphate + CMP + H+ in the cytosol. phosphopantothenate--cysteine ligase, encoded by bin_055_contig26_120407_121504_+.
- (R)-4'-phosphopantothenoyl-cytidylate + L-cysteine => (R)-4'-phosphopantothenoyl-L-cysteine + CMP + 2 H+ in the cytosol. RXN-22915, no gene assigned.
- a reduced glutaredoxin + an organic hydroperoxide => an oxidized glutaredoxin + H2O + an alcohol in the cytosol. RXN-20687, encoded by bin_055_contig42_69449_70066_+.
- a [2-Cys peroxiredoxin] with reduced L-cysteine residues + hydrogen peroxide => a [2-Cys peroxiredoxin] with hydroxylated L-cysteine + H2O in the cytosol. RXN-22619, no gene assigned.
- a [2-Cys peroxiredoxin] with a disulfide bond + a reduced => a [2-Cys peroxiredoxin] with reduced L-cysteine residues + an oxidized in the cytosol. RXN-20692, no gene assigned.
- a [lipoyl-carrier protein]-N6-[(R)-dihydrolipoyl]-L-lysine + a [2-Cys peroxiredoxin] with a disulfide bond => a [lipoyl-carrier protein]-N6-[(R)-lipoyl]-L-lysine + a [2-Cys peroxiredoxin] with reduced L-cysteine residues in the cytosol. RXN-20689, no gene assigned.
- an [L-cysteine desulfurase]-S-sulfanyl-L-cysteine + a [TusA]-L-cysteine => an [L-cysteine desulfurase]-L-cysteine + a [TusA sulfur-carrier protein]-S-sulfanyl-L-cysteine in the cytosol. aldose 1-epimerase, no gene assigned.
- an [L-cysteine desulfurase]-S-sulfanyl-L-cysteine + a [molybdopterin synthase sulfurtransferase]-L-cysteine => an [L-cysteine desulfurase]-L-cysteine + a [molybdopterin synthase sulfurtransferase]-S-sulfanyl-L-cysteine in the cytosol. RXN-22697, no gene assigned.
- an [L-cysteine desulfurase]-S-sulfanyl-L-cysteine + a [bis(guanylyl molybdopterin) cofactor chaperone]-L-cysteine => an [L-cysteine desulfurase]-L-cysteine + a [bis(guanylyl molybdopterin) cofactor chaperone]-S-sulfanyl-L-cysteine in the cytosol. RXN-21565, no gene assigned.
- glycine + hydroxypyruvate <=> glyoxylate + L-serine in the cytosol. L-Serine:glyoxylate aminotransferase, encoded by (bin_055_contig31_189639_190064_-) or (bin_055_contig31_190404_190670_-).
- glyoxylate + L-serine <=> hydroxypyruvate + glycine in the cytosol. L-Serine:glyoxylate aminotransferase, encoded by (bin_055_contig31_189639_190064_-) or (bin_055_contig31_190404_190670_-).
- a tRNAsec + L-serine + ATP => an L-seryl-[tRNAsec] + diphosphate + AMP in the cytosol. RXN0-2161, encoded by bin_055_contig40_272600_273940_-.
- (1S,2R)-1-C-(indol-3-yl)glycerol 3-phosphate + L-serine => L-tryptophan + H2O + D-glyceraldehyde 3-phosphate in the cytosol. L-Serine hydro-lyase (adding indoleglycerol-phosphate), encoded by bin_055_contig25_41041_43164_-.
- D-ribose 5-phosphate + D-glyceraldehyde 3-phosphate + ammonia => pyridoxal 5'-phosphate + 4 H2O + phosphate in the cytosol. pyridoxal 5′-phosphate synthase (glutamine hydrolyzing), no gene assigned.
- D-glyceraldehyde + ATP <=> H+ + D-glyceraldehyde 3-phosphate + ADP in the cytosol. ATP:D-glyceraldehyde 3-phosphotransferase, encoded by bin_055_contig31_262045_263820_-.
- D-threo-isocitrate + NADP+ <=> oxalosuccinate + NADPH + H+ in the cytosol. isocitrate dehydrogenase (NADP+), no gene assigned.
- 5'-phospho-ribonucleotide-[tRNAHis] + ATP + GTP + H2O => 5'-phospho-guanosine-ribonucleotide-[tRNAHis] + AMP + 2 diphosphate + H+ in the cytosol. Thg1 (ambiguous), encoded by bin_055_contig25_126580_127221_-.
- 5'-phospho-ribonucleotide-[tRNAHis] + ATP + H+ => 5'-(5'-diphosphoadenosine)-ribonucleotide-[tRNAHis] + diphosphate in the cytosol. Thg1 (ambiguous), no gene assigned.
- 5'-(5'-diphosphoadenosine)-ribonucleotide-[tRNAHis] + GTP => 5'-triphospho-guanosine-ribonucleotide-[tRNAHis] + AMP + H+ in the cytosol. Thg1 (ambiguous), no gene assigned.
- 5'-triphospho-guanosine-ribonucleotide-[tRNAHis] + H2O => 5'-phospho-guanosine-ribonucleotide-[tRNAHis] + diphosphate + H+ in the cytosol. RXN-19968, no gene assigned.
- a phytosphingosine + ATP => a phytosphingosine 1-phosphate + ADP + H+ in the cytosol. RXN-20648, encoded by (bin_055_contig36_71785_72375_-) or (bin_055_contig36_71034_71702_-) or (bin_055_contig36_70343_70936_-).
- β-nicotinamide D-ribonucleotide + H2O <=> ammonium + β-nicotinate D-ribonucleotide in the cytosol. Nicotinamide-D-ribonucleotide amidohydrolase, encoded by bin_055_contig42_89226_90488_+.
- β-nicotinate D-ribonucleotide + H2O => β-D-ribosylnicotinate + phosphate in the cytosol. Nicotinate D-ribonucleotide phosphohydrolase, encoded by bin_055_contig42_143712_145097_+.
- ATP [cytosol] + L-lysine [extracellular] + H2O [cytosol] => ADP [cytosol] + phosphate [cytosol] + L-lysine [cytosol] + H+ [cytosol]. L-Lysine-ABC transport, encoded by bin_055_contig42_80677_81318_+.
- a cytidine34 in tRNAIle2 + L-lysine + ATP => a lysidine34 in tRNAIle2 + AMP + diphosphate + 2 H+ in the cytosol. L-lysine:[tRNAIle2]-cytidine34 ligase (AMP-forming), encoded by (bin_055_contig24_217867_218370_+) or (bin_055_contig24_217064_217843_+).
- L-lysine <=> D-lysine in the cytosol. L-Lysine racemase, no gene assigned.
- a protein + H2O => 2 a peptide + 2 H+ in the cytosol. endopeptidase, encoded by (bin_055_contig26_35741_36388_-) or (bin_055_contig25_260243_260755_-) or (bin_055_contig40_31904_32503_+) or (bin_055_contig25_5245_5589_-) or (bin_055_contig40_243130_243351_+) or (bin_055_contig29_259127_259252_-) or (bin_055_contig25_259201_259653_-) or (bin_055_contig25_269990_271030_+) or (bin_055_contig36_232696_233316_+) or (bin_055_contig28_77871_78545_-) or (bin_055_contig28_347804_348769_+) or (bin_055_contig36_233589_233729_+) or (bin_055_contig28_348679_349206_+) or (bin_055_contig25_5643_5948_-) or (bin_055_contig26_35025_35645_-) or (bin_055_contig40_243371_243520_+) or (bin_055_contig28_298145_299008_+) or (bin_055_contig25_182888_183895_+) or (bin_055_contig40_32548_33195_+) or (bin_055_contig39_232365_233048_-) or (bin_055_contig28_349690_351426_+) or (bin_055_contig27_76783_78120_-) or (bin_055_contig25_260773_262599_-) or (bin_055_contig26_7915_8247_-) or (bin_055_contig29_180049_181344_+) or (bin_055_contig26_6483_7628_-) or (bin_055_contig40_243498_243731_+) or (bin_055_contig26_34831_35016_-) or (bin_055_contig25_259683_260150_-) or (bin_055_contig16_184979_185422_-) or (bin_055_contig25_4733_5212_-) or (bin_055_contig29_194978_195580_-) or (bin_055_contig29_195592_197049_-) or (bin_055_contig27_78140_78520_-) or (bin_055_contig28_78933_79733_-) or (bin_055_contig29_259327_260889_-) or (bin_055_contig40_242197_243000_+) or (bin_055_contig25_262524_264086_-) or (bin_055_contig26_36445_36909_-) or (bin_055_contig26_37471_37758_-) or (bin_055_contig28_78664_78852_-) or (bin_055_contig40_29241_29855_-) or (bin_055_contig28_349337_349567_+).
- S-adenosyl-L-methionine + O-phosphoethanolamine => H+ + S-adenosyl-L-homocysteine + N-methylethanolamine phosphate in the cytosol. phosphoethanolamine N-methyltransferase, encoded by (bin_055_contig4_40391_40945_-) or (bin_055_contig4_40969_41352_-).
- S-adenosyl-L-methionine + N-methylethanolamine phosphate => H+ + N-dimethylethanolamine phosphate + S-adenosyl-L-homocysteine in the cytosol. phosphoethanolamine N-methyltransferase, encoded by (bin_055_contig4_40391_40945_-) or (bin_055_contig4_40969_41352_-).
- S-adenosyl-L-methionine + N-dimethylethanolamine phosphate => H+ + phosphocholine + S-adenosyl-L-homocysteine in the cytosol. phosphoethanolamine N-methyltransferase, encoded by (bin_055_contig4_40391_40945_-) or (bin_055_contig4_40969_41352_-).
- ATP [cytosol] + L-histidine [extracellular] + H2O [cytosol] => ADP [cytosol] + phosphate [cytosol] + L-histidine [cytosol] + H+ [cytosol]. L-Histidine-ABC transport, encoded by bin_055_contig42_80677_81318_+.
- a phospholipid [extracellular] + ATP [cytosol] + H2O [cytosol] => a phospholipid [cytosol] + ADP [cytosol] + phosphate [cytosol] + H+ [cytosol]. ATP phosphohydrolase (phospholipid-flipping), encoded by (bin_055_contig26_68185_68619_-) or (bin_055_contig26_67068_67835_-) or (bin_055_contig26_65654_66607_-) or (bin_055_contig26_66604_67050_-) or (bin_055_contig26_67820_68146_-) or (bin_055_contig26_68706_69134_-).
- a 1,2-diacyl-sn-glycerol + a phospholipid => a triacyl-sn-glycerol + a lysophospholipid in the cytosol. PDAT, encoded by bin_055_contig39_205388_207373_+.
- a triacyl-sn-glycerol + H2O => a diacyl-sn-glycerol + a fatty acid + H+ in the cytosol. triglyceride lipase, encoded by (bin_055_contig26_197733_197891_-) or (bin_055_contig26_197303_197536_-) or (bin_055_contig4_146933_147079_+) or (bin_055_contig4_146745_146918_+) or (bin_055_contig40_213823_214266_+) or (bin_055_contig4_145882_146685_+) or (bin_055_contig26_197982_198197_-).
- a 5'-(N7-methyl 5'-triphosphoguanosine)-(ribonucleotide)-[mRNA] + H2O => N7-methylguanosine 5'-phosphate + a diphospho-5'-ribonucleotide-[mRNA] + 2 H+ in the cytosol. m7GpppX diphosphatase, encoded by bin_055_contig36_56010_57062_-.
- 3-dehydrosphinganine + NADPH + H+ => L-threo-sphinganine + NADP+ in the cytosol. RXN-12645, encoded by (bin_055_contig4_40391_40945_-) or (bin_055_contig4_40969_41352_-).
- ATP [cytosol] + L-ornithine [extracellular] + H2O [cytosol] => ADP [cytosol] + phosphate [cytosol] + L-ornithine [cytosol] + H+ [cytosol]. L-Ornithine-ABC transport, encoded by bin_055_contig42_80677_81318_+.
- a 3-dehydrosphinganine + NADPH + H+ => a sphinganine + NADP+ in the cytosol. RXN-20505, encoded by (bin_055_contig4_40391_40945_-) or (bin_055_contig4_40969_41352_-).
- ATP [cytosol] + L-aspartate [extracellular] + H2O [cytosol] => ADP [cytosol] + L-aspartate [cytosol] + phosphate [cytosol] + H+ [cytosol]. L-Aspartate-ABC transport, encoded by bin_055_contig42_80677_81318_+.
- ATP + L-aspartate + ammonia => diphosphate + AMP + L-asparagine in the cytosol. L-Aspartate:ammonia ligase (AMP-forming), no gene assigned.